# Metabolic pathways - Xanthomonas citri pv. citri NT17 (part 4 of 8)
KEGG pathway xcn01100
Organism: Xanthomonas citri pv. citri NT17 (Prokaryotes > Bacteria > other Gammaproteobacteria > Xanthomonas)
Genes are placed on KEGG's reference pathway by orthology. The organism may not use every step.

[UDP-MurNAc biosynthesis, anhMurNAc => UDP-MurNAc (module M00996, complete in this genome)]
4) N-Acetylmuramic acid alpha-1-phosphate <=> UDP-N-acetylmuramate. N-Acetylmuramic acid alpha-1-phosphate + UTP <=> UDP-N-acetylmuramate + Diphosphate (R11025, EC 2.7.7.99). Catalysed by N-acetyl-alpha-D-muramate 1-phosphate uridylyltransferase: J169_03138.

[Phenylalanine biosynthesis, chorismate => phenylpyruvate => phenylalanine (module M00024, complete in this genome)]
1) Chorismate <=> Prephenate (R01715, EC 5.4.99.5). Catalysed by chorismate mutase: J169_03829; chorismate mutase / prephenate dehydratase: J169_01799.
2) Prephenate <=> Phenylpyruvate. Prephenate <=> Phenylpyruvate + H2O + CO2 (R01373, EC 4.2.1.51, 4.2.1.91). Catalysed by cyclohexadienyl dehydratase: J169_00715; chorismate mutase / prephenate dehydratase: J169_01799.
3) Phenylpyruvate <=> L-Phenylalanine. L-Phenylalanine + 2-Oxoglutarate <=> Phenylpyruvate + L-Glutamate (R00694, EC 2.6.1.57, 2.6.1.9). Catalysed by histidinol-phosphate aminotransferase: J169_01777, J169_01983, J169_03605; aromatic-amino-acid transaminase: J169_00235.

[Proline biosynthesis, glutamate => proline (module M00015, complete in this genome)]
1) L-Glutamate <=> L-Glutamyl 5-phosphate. ATP + L-Glutamate <=> ADP + L-Glutamyl 5-phosphate (R00239, EC 2.7.2.11). Catalysed by glutamate 5-kinase: J169_02513.
2) L-Glutamyl 5-phosphate <=> L-Glutamate 5-semialdehyde. L-Glutamate 5-semialdehyde + Orthophosphate + NADP+ <=> L-Glutamyl 5-phosphate + NADPH + H+ (R03313, EC 1.2.1.41). Catalysed by glutamate-5-semialdehyde dehydrogenase: J169_02512.
3) L-Glutamate 5-semialdehyde <=> (S)-1-Pyrroline-5-carboxylate. L-Glutamate 5-semialdehyde <=> (S)-1-Pyrroline-5-carboxylate + H2O (R03314). Non-enzymatic.
4) (S)-1-Pyrroline-5-carboxylate <=> L-Proline. L-Proline + NADP+ <=> (S)-1-Pyrroline-5-carboxylate + NADPH + H+ (R01251, EC 1.5.1.2). Catalysed by pyrroline-5-carboxylate reductase: J169_03109.

[UDP-Glc biosynthesis, Glc => UDP-Glc (module M00549, complete in this genome)]
1) alpha-D-Glucose <=> alpha-D-Glucose 6-phosphate. Reaction R01786 (J169_02226, J169_03254, J169_03300), as in step 1 of module M00001.
2) alpha-D-Glucose 6-phosphate <=> D-Glucose 1-phosphate. D-Glucose 1-phosphate <=> alpha-D-Glucose 6-phosphate (R00959, EC 5.4.2.2). Catalysed by phosphomannomutase / phosphoglucomutase: J169_03761, J169_04088.
3) D-Glucose 1-phosphate <=> UDP-glucose. UTP + D-Glucose 1-phosphate <=> Diphosphate + UDP-glucose (R00289, EC 2.7.7.9). Catalysed by UTP--glucose-1-phosphate uridylyltransferase: J169_02461.

[Betaine biosynthesis, choline => betaine (module M00555, complete in this genome)]
1) Choline <=> Betaine aldehyde. Choline + Acceptor <=> Betaine aldehyde + Reduced acceptor (R01025, EC 1.1.99.1). Catalysed by choline dehydrogenase: J169_00836.
2) Betaine aldehyde <=> Betaine. Betaine aldehyde + NAD+ + H2O <=> Betaine + NADH + 2 H+ (R02565, EC 1.2.1.8). Catalysed by betaine-aldehyde dehydrogenase: J169_00837. Alternatively: Betaine aldehyde + NADP+ + H2O <=> Betaine + NADPH + 2 H+ (R02566, EC 1.2.1.8). Catalysed by betaine-aldehyde dehydrogenase: J169_00837.

[Phosphatidylethanolamine (PE) biosynthesis, PA => PS => PE (module M00093, complete in this genome)]
1) Phosphatidate <=> CDP-diacylglycerol. CTP + Phosphatidate <=> Diphosphate + CDP-diacylglycerol (R01799, EC 2.7.7.41). Catalysed by phosphatidate cytidylyltransferase: J169_00638, J169_01558.
2) CDP-diacylglycerol <=> Phosphatidylserine. CDP-diacylglycerol + L-Serine <=> CMP + Phosphatidylserine (R01800, EC 2.7.8.8). Catalysed by CDP-diacylglycerol---serine O-phosphatidyltransferase: J169_02202, J169_03747.
3) Phosphatidylserine <=> Phosphatidylethanolamine. Phosphatidylserine <=> Phosphatidylethanolamine + CO2 (R02055, EC 4.1.1.65). Catalysed by phosphatidylserine decarboxylase: J169_02908.

[GDP-Man biosynthesis, Fru-6P => GDP-Man (module M01000, complete in this genome)]
1) D-Fructose 6-phosphate <=> D-Mannose 6-phosphate. D-Mannose 6-phosphate <=> D-Fructose 6-phosphate (R00772, EC 5.3.1.8). Catalysed by mannose-1-phosphate guanylyltransferase / mannose-6-phosphate isomerase: J169_03762.
2) D-Mannose 6-phosphate <=> D-Mannose 1-phosphate (R01818, EC 5.4.2.8). Catalysed by phosphomannomutase / phosphoglucomutase: J169_03761, J169_04088.
3) D-Mannose 1-phosphate <=> GDP-mannose. GTP + D-Mannose 1-phosphate <=> Diphosphate + GDP-mannose (R00885, EC 2.7.7.13). Catalysed by mannose-1-phosphate guanylyltransferase / mannose-6-phosphate isomerase: J169_03762.

[Glutathione biosynthesis, glutamate => glutathione (module M00118, complete in this genome)]
1) L-Glutamate <=> gamma-L-Glutamyl-L-cysteine. ATP + L-Glutamate + L-Cysteine <=> ADP + Orthophosphate + gamma-L-Glutamyl-L-cysteine (R00894, EC 6.3.2.2). Catalysed by glutamate---cysteine ligase: J169_00847.
2) gamma-L-Glutamyl-L-cysteine <=> Glutathione. ATP + gamma-L-Glutamyl-L-cysteine + Glycine <=> ADP + Orthophosphate + Glutathione (R00497, EC 6.3.2.3). Catalysed by glutathione synthase: J169_03284.

[Proline degradation, proline => glutamate (module M00970, complete in this genome)]
1) L-Proline <=> (S)-1-Pyrroline-5-carboxylate. L-Proline + Quinone <=> (S)-1-Pyrroline-5-carboxylate + Hydroquinone (R01253, EC 1.5.5.2). Catalysed by RHH-type transcriptional regulator, proline utilization regulon repressor / proline dehydrogenase / delta 1-pyrroline-5-carboxylate dehydrogenase: J169_04065.
2) (S)-1-Pyrroline-5-carboxylate <=> L-Glutamate 5-semialdehyde. L-Glutamate 5-semialdehyde <=> (S)-1-Pyrroline-5-carboxylate + H2O (R03314). Non-enzymatic.
3) L-Glutamate 5-semialdehyde <=> L-Glutamate. L-Glutamate 5-semialdehyde + NADP+ + H2O <=> L-Glutamate + NADPH + H+ (R13148, EC 1.2.1.88). Catalysed by RHH-type transcriptional regulator, proline utilization regulon repressor / proline dehydrogenase / delta 1-pyrroline-5-carboxylate dehydrogenase: J169_04065.

[UDP-GlcA/GalA biosynthesis, UDP-Glc => UDP-GlcA => UDP-GalA (module M00999, complete in this genome)]
1) UDP-glucose <=> UDP-glucuronate. UDP-glucose + H2O + 2 NAD+ <=> UDP-glucuronate + 2 NADH + 2 H+ (R00286, EC 1.1.1.22). Catalysed by UDPglucose 6-dehydrogenase: J169_01701, J169_03763.
2) UDP-glucuronate <=> UDP-D-galacturonate (R01385, EC 5.1.3.6). Catalysed by UDP-glucuronate 4-epimerase: J169_04084.

[UDP-Galf biosynthesis, UDP-Glc => UDP-Galf (module M01004, complete in this genome)]
1) UDP-glucose <=> UDP-alpha-D-galactose (R00291, EC 5.1.3.2). Catalysed by UDP-glucose 4-epimerase: J169_03917.
2) UDP-alpha-D-galactose <=> UDP-alpha-D-galactofuranose (R00505, EC 5.4.99.9). Catalysed by UDP-galactopyranose mutase: J169_03919.

[Reductive pentose phosphate cycle (Calvin cycle) (module M00165, partly present)]
1) CO2 + D-Ribulose 1,5-bisphosphate <=> 3-Phospho-D-glycerate. Reaction R00024. No gene is listed for this step.
2) 3-Phospho-D-glycerate <=> 3-Phospho-D-glyceroyl phosphate. Reaction R01512 (J169_03529), as in step 7 of module M00001.
3) 3-Phospho-D-glyceroyl phosphate <=> D-Glyceraldehyde 3-phosphate. Reaction R01061 (J169_03534), as in step 6 of module M00001.
4) D-Glyceraldehyde 3-phosphate <=> Glycerone phosphate. Reaction R01015 (J169_02885), as in step 5 of module M00001.
5) D-Glyceraldehyde 3-phosphate + Glycerone phosphate <=> D-Fructose 1,6-bisphosphate. Reaction R01068 (J169_03526), as in step 4 of module M00001.
6) D-Fructose 1,6-bisphosphate <=> D-Fructose 6-phosphate. D-Fructose 1,6-bisphosphate + H2O <=> D-Fructose 6-phosphate + Orthophosphate (R00762, EC 3.1.3.11). Catalysed by fructose-1,6-bisphosphatase I: J169_00234.
7) D-Fructose 6-phosphate + D-Glyceraldehyde 3-phosphate <=> D-Erythrose 4-phosphate + D-Xylulose 5-phosphate. Reaction R01067 (J169_03554), as in step 8 of module M00004.
8) D-Erythrose 4-phosphate + Glycerone phosphate <=> Sedoheptulose 1,7-bisphosphate. Sedoheptulose 1,7-bisphosphate <=> Glycerone phosphate + D-Erythrose 4-phosphate (R01829, EC 4.1.2.13). Catalysed by fructose-bisphosphate aldolase, class I: J169_03526.
9) From the product of step 7: D-Erythrose 4-phosphate + D-Fructose 6-phosphate <=> Sedoheptulose 7-phosphate + D-Glyceraldehyde 3-phosphate. Reaction R08575 (J169_01025), as in step 7 of module M00004.
10) From the product of step 8: Sedoheptulose 1,7-bisphosphate <=> Sedoheptulose 7-phosphate. Reaction R01845. No gene is listed for this step.
11) Sedoheptulose 7-phosphate + D-Glyceraldehyde 3-phosphate <=> D-Ribose 5-phosphate + D-Xylulose 5-phosphate. Reaction R01641 (J169_03554), as in step 6 of module M00004.
12) D-Ribose 5-phosphate <=> D-Ribulose 5-phosphate. Reaction R01056 (J169_03595, J169_00282), as in step 5 of module M00004.
13) From the product of step 11: D-Xylulose 5-phosphate <=> D-Ribulose 5-phosphate. Reaction R01529 (J169_00592), as in step 4 of module M00004.
14) D-Ribulose 5-phosphate <=> D-Ribulose 1,5-bisphosphate. Reaction R01523. No gene is listed for this step.

[KDO2-lipid A biosynthesis, Raetz pathway, LpxL-LpxM type (module M00060, partly present)]
1) UDP-N-acetyl-alpha-D-glucosamine <=> UDP-3-O-(3-hydroxytetradecanoyl)-N-acetylglucosamine. (3R)-3-Hydroxytetradecanoyl-[acyl-carrier protein] + UDP-N-acetyl-alpha-D-glucosamine <=> Acyl-carrier protein + UDP-3-O-(3-hydroxytetradecanoyl)-N-acetylglucosamine (R04567, EC 2.3.1.129). Catalysed by UDP-N-acetylglucosamine acyltransferase: J169_01551.
2) UDP-3-O-(3-hydroxytetradecanoyl)-N-acetylglucosamine <=> UDP-3-O-(3-hydroxytetradecanoyl)-D-glucosamine. UDP-3-O-(3-hydroxytetradecanoyl)-N-acetylglucosamine + H2O <=> UDP-3-O-(3-hydroxytetradecanoyl)-D-glucosamine + Acetate (R04587, EC 3.5.1.108). Catalysed by UDP-3-O-[3-hydroxymyristoyl] N-acetylglucosamine deacetylase: J169_00906.
3) UDP-3-O-(3-hydroxytetradecanoyl)-D-glucosamine <=> UDP-2,3-bis(3-hydroxytetradecanoyl)glucosamine. UDP-3-O-(3-hydroxytetradecanoyl)-D-glucosamine + (3R)-3-Hydroxytetradecanoyl-[acyl-carrier protein] <=> UDP-2,3-bis(3-hydroxytetradecanoyl)glucosamine + Acyl-carrier protein (R04550, EC 2.3.1.191). Catalysed by UDP-3-O-[3-hydroxymyristoyl] glucosamine N-acyltransferase: J169_01553.
4) UDP-2,3-bis(3-hydroxytetradecanoyl)glucosamine <=> Lipid X. UDP-2,3-bis(3-hydroxytetradecanoyl)glucosamine + H2O <=> UMP + Lipid X (R04549, EC 3.6.1.54). Catalysed by UDP-2,3-diacylglucosamine hydrolase: J169_01158.
5) UDP-2,3-bis(3-hydroxytetradecanoyl)glucosamine + Lipid X <=> Lipid A disaccharide. UDP-2,3-bis(3-hydroxytetradecanoyl)glucosamine + Lipid X <=> UDP + Lipid A disaccharide (R04606, EC 2.4.1.182). Catalysed by lipid-A-disaccharide synthase: J169_01550.
6) Lipid A disaccharide <=> 2,3,2'3'-Tetrakis(3-hydroxytetradecanoyl)-D-glucosaminyl-1,6-beta-D-glucosamine 1,4'-bisphosphate. ATP + Lipid A disaccharide <=> ADP + 2,3,2'3'-Tetrakis(3-hydroxytetradecanoyl)-D-glucosaminyl-1,6-beta-D-glucosamine 1,4'-bisphosphate (R04657, EC 2.7.1.130). Catalysed by tetraacyldisaccharide 4'-kinase: J169_02245.
7) 2,3,2'3'-Tetrakis(3-hydroxytetradecanoyl)-D-glucosaminyl-1,6-beta-D-glucosamine 1,4'-bisphosphate <=> 3-Deoxy-D-manno-octulosonyl-lipid IV(A). 2,3,2'3'-Tetrakis(3-hydroxytetradecanoyl)-D-glucosaminyl-1,6-beta-D-glucosamine 1,4'-bisphosphate + CMP-3-deoxy-D-manno-octulosonate <=> 3-Deoxy-D-manno-octulosonyl-lipid IV(A) + CMP (R04658, EC 2.4.99.12). Catalysed by 3-deoxy-D-manno-octulosonic-acid transferase: J169_03647.
8) 3-Deoxy-D-manno-octulosonyl-lipid IV(A) <=> KDO2-lipid IVA. 3-Deoxy-D-manno-octulosonyl-lipid IV(A) + CMP-3-deoxy-D-manno-octulosonate <=> KDO2-lipid IVA + CMP (R05074, EC 2.4.99.13). Catalysed by 3-deoxy-D-manno-octulosonic-acid transferase: J169_03647.
9) KDO2-lipid IVA <=> Lauroyl-KDO2-lipid IV(A). Dodecanoyl-[acyl-carrier protein] + KDO2-lipid IVA <=> Lauroyl-KDO2-lipid IV(A) + Acyl-carrier protein (R05146, EC 2.3.1.241). Catalysed by Kdo2-lipid IVA lauroyltransferase/acyltransferase: J169_03648, J169_03965.
10) Lauroyl-KDO2-lipid IV(A) <=> KDO2-lipid A. Reaction R05075. No gene is listed for this step.

[Methionine biosynthesis, aspartate => homoserine => methionine (module M00017, partly present)]
1) L-Aspartate <=> 4-Phospho-L-aspartate. Reaction R00480 (J169_01973, J169_03094), as in step 1 of module M00016.
2) 4-Phospho-L-aspartate <=> L-Aspartate 4-semialdehyde. Reaction R02291 (J169_02903), as in step 2 of module M00016.
3) L-Aspartate 4-semialdehyde <=> L-Homoserine. Reaction R01773 (J169_03222, J169_01973), as in step 3 of module M00018. Alternatively: Reaction R01775 (J169_03222, J169_01973), as in step 3 of module M00018.
4) L-Homoserine <=> O-Succinyl-L-homoserine. Succinyl-CoA + L-Homoserine <=> CoA + O-Succinyl-L-homoserine (R01777, EC 2.3.1.46). Catalysed by homoserine O-acetyltransferase/O-succinyltransferase: J169_02502, J169_03224.
5) O-Succinyl-L-homoserine <=> L-Cystathionine. O-Succinyl-L-homoserine + L-Cysteine <=> L-Cystathionine + Succinate (R03260, EC 2.5.1.48). Catalysed by cystathionine gamma-synthase: J169_03223.
6) From the product of step 3: L-Homoserine <=> O-Phospho-L-homoserine. Reaction R01771 (J169_01974), as in step 4 of module M00018.
7) O-Phospho-L-homoserine <=> L-Cystathionine. Reaction R13363. No gene is listed for this step.
8) L-Cystathionine <=> L-Homocysteine. Reaction R01286. No gene is listed for this step.
9) L-Homocysteine <=> L-Methionine. 5-Methyltetrahydrofolate + L-Homocysteine <=> Tetrahydrofolate + L-Methionine (R00946, EC 2.1.1.13). Catalysed by 5-methyltetrahydrofolate--homocysteine methyltransferase: J169_01709, J169_01710. Alternatively: 5-Methyltetrahydropteroyltri-L-glutamate + L-Homocysteine <=> Tetrahydropteroyltri-L-glutamate + L-Methionine (R04405, EC 2.1.1.14). Catalysed by 5-methyltetrahydropteroyltriglutamate--homocysteine methyltransferase: J169_00451.

[Reductive citrate cycle (Arnon-Buchanan cycle) (module M00173, partly present)]
1) Acetyl-CoA <=> Pyruvate. Reaction R01196 or R10866. No gene is listed for this step.
2) Pyruvate <=> Phosphoenolpyruvate. ATP + Pyruvate + H2O <=> AMP + Phosphoenolpyruvate + Orthophosphate (R00199, EC 2.7.9.2). Catalysed by pyruvate, water dikinase: J169_02197.
3) Phosphoenolpyruvate <=> Oxaloacetate. Orthophosphate + Oxaloacetate <=> H2O + Phosphoenolpyruvate + CO2 (R00345, EC 4.1.1.31). Catalysed by phosphoenolpyruvate carboxylase: J169_00929.
4) Oxaloacetate <=> (S)-Malate. Reaction R00342 (J169_01129), as in step 10 of module M00009.
5) (S)-Malate <=> Fumarate. Reaction R01082 (J169_01603, J169_01691), as in step 9 of module M00009.
6) Fumarate <=> Succinate. Reaction R02164 (J169_02233, J169_02235, J169_02231, J169_02232), as in step 8 of module M00009.
7) Succinate <=> Succinyl-CoA. Reaction R00405 (J169_03419, J169_03420), as in step 7 of module M00009.
8) Succinyl-CoA <=> 2-Oxoglutarate. Reaction R01197. No gene is listed for this step.
9) 2-Oxoglutarate <=> Isocitrate. Reaction R00267 (J169_04010), as in step 3 of module M00009.
10) Isocitrate <=> cis-Aconitate. Reaction R01900 (J169_02035, J169_02038), as in step 2 of module M00009.
11) cis-Aconitate <=> Citrate. Reaction R01325 (J169_02035, J169_02038), as in step 2 of module M00009.
12) Citrate <=> (3S)-Citryl-CoA. Reaction R01322. No gene is listed for this step.
13) (3S)-Citryl-CoA <=> Oxaloacetate + Acetyl-CoA. Reaction R00354. No gene is listed for this step.

[C5 isoprenoid biosynthesis, non-mevalonate pathway (module M00096, partly present)]
1) D-Glyceraldehyde 3-phosphate + Pyruvate <=> 1-Deoxy-D-xylulose 5-phosphate. Pyruvate + D-Glyceraldehyde 3-phosphate <=> 1-Deoxy-D-xylulose 5-phosphate + CO2 (R05636, EC 2.2.1.7). Catalysed by 1-deoxy-D-xylulose-5-phosphate synthase: J169_02743.
2) 1-Deoxy-D-xylulose 5-phosphate <=> 2-C-Methyl-D-erythritol 4-phosphate. 2-C-Methyl-D-erythritol 4-phosphate + NADP+ <=> 1-Deoxy-D-xylulose 5-phosphate + NADPH + H+ (R05688, EC 1.1.1.267). Catalysed by 1-deoxy-D-xylulose-5-phosphate reductoisomerase: J169_01557.
3) 2-C-Methyl-D-erythritol 4-phosphate <=> 4-(Cytidine 5'-diphospho)-2-C-methyl-D-erythritol. 2-C-Methyl-D-erythritol 4-phosphate + CTP <=> 4-(Cytidine 5'-diphospho)-2-C-methyl-D-erythritol + Diphosphate (R05633, EC 2.7.7.60). Catalysed by 2-C-methyl-D-erythritol 4-phosphate cytidylyltransferase: J169_01872.
4) 4-(Cytidine 5'-diphospho)-2-C-methyl-D-erythritol <=> 2-Phospho-4-(cytidine 5'-diphospho)-2-C-methyl-D-erythritol. 4-(Cytidine 5'-diphospho)-2-C-methyl-D-erythritol + ATP <=> 2-Phospho-4-(cytidine 5'-diphospho)-2-C-methyl-D-erythritol + ADP (R05634, EC 2.7.1.148). Catalysed by 4-diphosphocytidyl-2-C-methyl-D-erythritol kinase: J169_01070.
5) 2-Phospho-4-(cytidine 5'-diphospho)-2-C-methyl-D-erythritol <=> 2-C-Methyl-D-erythritol 2,4-cyclodiphosphate. 2-Phospho-4-(cytidine 5'-diphospho)-2-C-methyl-D-erythritol <=> 2-C-Methyl-D-erythritol 2,4-cyclodiphosphate + CMP (R05637, EC 4.6.1.12). Catalysed by 2-C-methyl-D-erythritol 2,4-cyclodiphosphate synthase: J169_01873.
6) 2-C-Methyl-D-erythritol 2,4-cyclodiphosphate <=> 1-Hydroxy-2-methyl-2-butenyl 4-diphosphate. 2-C-Methyl-D-erythritol 2,4-cyclodiphosphate + 2 Reduced ferredoxin <=> 1-Hydroxy-2-methyl-2-butenyl 4-diphosphate + H2O + 2 Oxidized ferredoxin (R08689, EC 1.17.7.1). Catalysed by (E)-4-hydroxy-3-methylbut-2-enyl-diphosphate synthase: J169_01952. Alternatively: 1-Hydroxy-2-methyl-2-butenyl 4-diphosphate + H2O + Oxidized flavodoxin <=> 2-C-Methyl-D-erythritol 2,4-cyclodiphosphate + Reduced flavodoxin (R10859, EC 1.17.7.3). Catalysed by (E)-4-hydroxy-3-methylbut-2-enyl-diphosphate synthase: J169_01952.
7) 1-Hydroxy-2-methyl-2-butenyl 4-diphosphate <=> Isopentenyl diphosphate. 1-Hydroxy-2-methyl-2-butenyl 4-diphosphate + 2 Reduced ferredoxin + 2 H+ <=> Isopentenyl diphosphate + 2 Oxidized ferredoxin + H2O (R05884, EC 1.17.7.4). Catalysed by 4-hydroxy-3-methylbut-2-en-1-yl diphosphate reductase: J169_01394.
8) Isopentenyl diphosphate <=> Dimethylallyl diphosphate. Reaction R01123. No gene is listed for this step.

[Pimeloyl-ACP biosynthesis, BioC-BioH pathway, malonyl-ACP => pimeloyl-ACP (module M00572, partly present)]
1) Malonyl-[acyl-carrier protein] <=> Malonyl-[acp] methyl ester. S-Adenosyl-L-methionine + Malonyl-[acyl-carrier protein] <=> S-Adenosyl-L-homocysteine + Malonyl-[acp] methyl ester (R09543, EC 2.1.1.197). Catalysed by malonyl-CoA O-methyltransferase: J169_00501, J169_01849.
2) Malonyl-[acp] methyl ester <=> 3-Ketoglutaryl-[acp] methyl ester. Malonyl-[acp] methyl ester + Malonyl-[acyl-carrier protein] <=> 3-Ketoglutaryl-[acp] methyl ester + CO2 + Acyl-carrier protein (R10115, EC 2.3.1.179, 2.3.1.41). Catalysed by 3-oxoacyl-[acyl-carrier-protein] synthase I: J169_03807, J169_04261; 3-oxoacyl-[acyl-carrier-protein] synthase II: J169_01259.
3) 3-Ketoglutaryl-[acp] methyl ester <=> 3-Hydroxyglutaryl-[acp] methyl ester. 3-Ketoglutaryl-[acp] methyl ester + NADPH + H+ <=> 3-Hydroxyglutaryl-[acp] methyl ester + NADP+ (R10116, EC 1.1.1.100). Catalysed by 3-oxoacyl-[acyl-carrier protein] reductase: J169_00194, J169_00502, J169_01257, J169_02285, J169_04266.
4) 3-Hydroxyglutaryl-[acp] methyl ester <=> Enoylglutaryl-[acp] methyl ester. 3-Hydroxyglutaryl-[acp] methyl ester <=> Enoylglutaryl-[acp] methyl ester + H2O (R10117, EC 4.2.1.59). Catalysed by 3-hydroxyacyl-[acyl-carrier-protein] dehydratase: J169_01552.
5) Enoylglutaryl-[acp] methyl ester <=> Glutaryl-[acp] methyl ester. Reaction R10118. No gene is listed for this step.
6) Glutaryl-[acp] methyl ester <=> 3-Ketopimeloyl-[acp] methyl ester. Glutaryl-[acp] methyl ester + Malonyl-[acyl-carrier protein] <=> 3-Ketopimeloyl-[acp] methyl ester + CO2 + Acyl-carrier protein (R10119, EC 2.3.1.179, 2.3.1.41). Catalysed by 3-oxoacyl-[acyl-carrier-protein] synthase I: J169_03807, J169_04261; 3-oxoacyl-[acyl-carrier-protein] synthase II: J169_01259.
7) 3-Ketopimeloyl-[acp] methyl ester <=> 3-Hydroxypimeloyl-[acp] methyl ester. 3-Ketopimeloyl-[acp] methyl ester + NADPH + H+ <=> 3-Hydroxypimeloyl-[acp] methyl ester + NADP+ (R10120, EC 1.1.1.100). Catalysed by 3-oxoacyl-[acyl-carrier protein] reductase: J169_00194, J169_00502, J169_01257, J169_02285, J169_04266.
8) 3-Hydroxypimeloyl-[acp] methyl ester <=> Enoylpimeloyl-[acp] methyl ester. 3-Hydroxypimeloyl-[acp] methyl ester <=> Enoylpimeloyl-[acp] methyl ester + H2O (R10121, EC 4.2.1.59). Catalysed by 3-hydroxyacyl-[acyl-carrier-protein] dehydratase: J169_01552.
9) Enoylpimeloyl-[acp] methyl ester <=> Pimeloyl-[acyl-carrier protein] methyl ester. Reaction R10122. No gene is listed for this step.
10) Pimeloyl-[acyl-carrier protein] methyl ester <=> Pimeloyl-[acyl-carrier protein]. Pimeloyl-[acyl-carrier protein] methyl ester + H2O <=> Pimeloyl-[acyl-carrier protein] + Methanol (R09725, EC 3.1.1.85). Catalysed by pimeloyl-[acyl-carrier protein] methyl ester esterase: J169_00503.

[Ubiquinone biosynthesis, prokaryotes, chorismate (+ polyprenyl-PP) => ubiquinol (module M00117, partly present)]
1) Chorismate <=> 4-Hydroxybenzoate. 4-Hydroxybenzoate + Pyruvate <=> Chorismate (R01302, EC 4.1.3.40). Catalysed by chorismate lyase / 3-hydroxybenzoate synthase: J169_04279.
2) 4-Hydroxybenzoate + all-trans-Polyprenyl diphosphate <=> 4-Hydroxy-3-polyprenylbenzoate. all-trans-Polyprenyl diphosphate + 4-Hydroxybenzoate <=> 4-Hydroxy-3-polyprenylbenzoate + Diphosphate (R05000, EC 2.5.1.39). Catalysed by 4-hydroxybenzoate polyprenyltransferase: J169_00508.
3) 4-Hydroxy-3-polyprenylbenzoate <=> 2-Polyprenylphenol. Reaction R04985. No gene is listed for this step.
4) 2-Polyprenylphenol <=> 2-Polyprenyl-6-hydroxyphenol. Reaction R08768. No gene is listed for this step.
5) 2-Polyprenyl-6-hydroxyphenol <=> 2-Polyprenyl-6-methoxyphenol. 2-Polyprenyl-6-hydroxyphenol + S-Adenosyl-L-methionine <=> 2-Polyprenyl-6-methoxyphenol + S-Adenosyl-L-homocysteine (R08769, EC 2.1.1.222). Catalysed by 2-polyprenyl-6-hydroxyphenyl methylase / 3-demethylubiquinone-9 3-methyltransferase: J169_02546.
6) 2-Polyprenyl-6-methoxyphenol <=> 2-Methoxy-6-all-trans-polyprenyl-1,4-benzoquinol. 2-Polyprenyl-6-methoxyphenol + Oxygen <=> 2-Methoxy-6-all-trans-polyprenyl-1,4-benzoquinol + H2O (R12658, EC 1.14.13.-). Catalysed by 2-octaprenyl-6-methoxyphenol hydroxylase: J169_00995.
7) 2-Methoxy-6-all-trans-polyprenyl-1,4-benzoquinol <=> 5-Methoxy-2-methyl-3-(all-trans-polyprenyl)benzene-1,4-diol. S-Adenosyl-L-methionine + 2-Methoxy-6-all-trans-polyprenyl-1,4-benzoquinol <=> S-Adenosyl-L-homocysteine + 5-Methoxy-2-methyl-3-(all-trans-polyprenyl)benzene-1,4-diol (R09737, EC 2.1.1.201). Catalysed by demethylmenaquinone methyltransferase / 2-methoxy-6-polyprenyl-1,4-benzoquinol methylase: J169_00760.
8) 5-Methoxy-2-methyl-3-(all-trans-polyprenyl)benzene-1,4-diol <=> 3-Demethylubiquinol. 5-Methoxy-2-methyl-3-(all-trans-polyprenyl)benzene-1,4-diol + Reduced acceptor + Oxygen <=> 3-Demethylubiquinol + Acceptor + H2O (R12067, EC 1.14.99.60). Catalysed by 3-demethoxyubiquinol 3-hydroxylase: J169_00996; 3-demethoxyubiquinol 3-hydroxylase: J169_00605.
9) 3-Demethylubiquinol <=> Ubiquinol. S-Adenosyl-L-methionine + 3-Demethylubiquinol <=> S-Adenosyl-L-homocysteine + Ubiquinol (R12657, EC 2.1.1.64). Catalysed by 2-polyprenyl-6-hydroxyphenyl methylase / 3-demethylubiquinone-9 3-methyltransferase: J169_02546.

[NAD biosynthesis, tryptophan => quinolinate => NAD (module M00912, partly present)]
1) L-Tryptophan <=> L-Formylkynurenine. L-Tryptophan + Oxygen <=> L-Formylkynurenine (R00678, EC 1.13.11.11). Catalysed by tryptophan 2,3-dioxygenase: J169_00568.
2) L-Formylkynurenine <=> L-Kynurenine. Reaction R01959. No gene is listed for this step.
3) L-Kynurenine <=> 3-Hydroxy-L-kynurenine. L-Kynurenine + Oxygen + NADPH + H+ <=> 3-Hydroxy-L-kynurenine + NADP+ + H2O (R01960, EC 1.14.13.9). Catalysed by kynurenine 3-monooxygenase: J169_01749.
4) 3-Hydroxy-L-kynurenine <=> 3-Hydroxyanthranilate. 3-Hydroxy-L-kynurenine + H2O <=> 3-Hydroxyanthranilate + L-Alanine (R02668, EC 3.7.1.3). Catalysed by kynureninase: J169_01750.
5) 3-Hydroxyanthranilate <=> 2-Amino-3-carboxymuconate semialdehyde. 3-Hydroxyanthranilate + Oxygen <=> 2-Amino-3-carboxymuconate semialdehyde (R02665, EC 1.13.11.6). Catalysed by 3-hydroxyanthranilate 3,4-dioxygenase: J169_01752.
6) 2-Amino-3-carboxymuconate semialdehyde <=> Quinolinate. Quinolinate + H2O <=> 2-Amino-3-carboxymuconate semialdehyde (R04293). Non-enzymatic.
7) Quinolinate <=> Nicotinate D-ribonucleotide. Nicotinate D-ribonucleotide + Diphosphate + CO2 <=> Quinolinate + 5-Phospho-alpha-D-ribose 1-diphosphate (R03348, EC 2.4.2.19). Catalysed by nicotinate-nucleotide pyrophosphorylase (carboxylating): J169_02859.
8) Nicotinate D-ribonucleotide <=> Deamino-NAD+. ATP + Nicotinate D-ribonucleotide <=> Diphosphate + Deamino-NAD+ (R03005, EC 2.7.7.1, 2.7.7.18). Catalysed by nicotinate-nucleotide adenylyltransferase: J169_02958; bifunctional NMN adenylyltransferase/nudix hydrolase: J169_00790.
9) Deamino-NAD+ <=> NAD+. ATP + Deamino-NAD+ + L-Glutamine + H2O <=> AMP + Diphosphate + NAD+ + L-Glutamate (R00257, EC 6.3.5.1). Catalysed by NAD+ synthase (glutamine-hydrolysing): J169_03403.

[De novo pyrimidine biosynthesis, glutamine (+ PRPP) => UMP (module M00051, partly present)]
1) L-Glutamine <=> Carbamoyl phosphate. 2 ATP + L-Glutamine + HCO3- + H2O <=> 2 ADP + Orthophosphate + L-Glutamate + Carbamoyl phosphate (R00575, EC 6.3.5.5). Catalysed by carbamoyl-phosphate synthase large subunit: J169_02016; carbamoyl-phosphate synthase small subunit: J169_02014.
2) Carbamoyl phosphate <=> N-Carbamoyl-L-aspartate. Carbamoyl phosphate + L-Aspartate <=> Orthophosphate + N-Carbamoyl-L-aspartate (R01397, EC 2.1.3.2). Catalysed by aspartate carbamoyltransferase catalytic subunit: J169_03099.
3) N-Carbamoyl-L-aspartate <=> (S)-Dihydroorotate. (S)-Dihydroorotate + H2O <=> N-Carbamoyl-L-aspartate (R01993, EC 3.5.2.3). Catalysed by dihydroorotase: J169_02529.
4) (S)-Dihydroorotate <=> Orotate. (S)-Dihydroorotate + Quinone <=> Orotate + Hydroquinone (R01868, EC 1.3.5.2). Catalysed by dihydroorotate dehydrogenase: J169_01958.
5) Orotate + 5-Phospho-alpha-D-ribose 1-diphosphate <=> Orotidine 5'-phosphate. Orotidine 5'-phosphate + Diphosphate <=> Orotate + 5-Phospho-alpha-D-ribose 1-diphosphate (R01870, EC 2.4.2.10). Catalysed by orotate phosphoribosyltransferase: J169_04079.
6) Orotidine 5'-phosphate <=> UMP. Orotidine 5'-phosphate <=> UMP + CO2 (R00965, EC 4.1.1.23). Catalysed by orotidine-5'-phosphate decarboxylase: J169_04453.

[Thiamine biosynthesis, prokaryotes, AIR (+ DXP/tyrosine) => TMP/TPP (module M00127, partly present)]
1) Sulfur-carrier protein <=> Adenylyl-[sulfur-carrier protein]. Reaction R07459. No gene is listed for this step.
2) Adenylyl-[sulfur-carrier protein] <=> Thiocarboxy-[sulfur-carrier protein]. Reaction R07461. No gene is listed for this step.
3) New starting compound: L-Tyrosine <=> Iminoglycine. Reaction R10246. No gene is listed for this step.
4) 1-Deoxy-D-xylulose 5-phosphate + Iminoglycine + Thiocarboxy-[sulfur-carrier protein] <=> 2-[(2R,5Z)-2-Carboxy-4-methylthiazol-5(2H)-ylidene]ethyl phosphate. 1-Deoxy-D-xylulose 5-phosphate + Iminoglycine + Thiocarboxy-[sulfur-carrier protein] <=> 2-[(2R,5Z)-2-Carboxy-4-methylthiazol-5(2H)-ylidene]ethyl phosphate + Sulfur-carrier protein + 2 H2O (R10247, EC 2.8.1.10). Catalysed by thiazole synthase: J169_03484.
5) 2-[(2R,5Z)-2-Carboxy-4-methylthiazol-5(2H)-ylidene]ethyl phosphate <=> 2-(2-Carboxy-4-methylthiazol-5-yl)ethyl phosphate. Reaction R09977. No gene is listed for this step.
6) New starting compound: Aminoimidazole ribotide <=> 4-Amino-2-methyl-5-(phosphooxymethyl)pyrimidine. Aminoimidazole ribotide + S-Adenosyl-L-methionine <=> 4-Amino-2-methyl-5-(phosphooxymethyl)pyrimidine + 5'-Deoxyadenosine + L-Methionine + Formate + CO (R03472, EC 4.1.99.17). Catalysed by phosphomethylpyrimidine synthase: J169_03629.
7) 4-Amino-2-methyl-5-(phosphooxymethyl)pyrimidine <=> 4-Amino-5-hydroxymethyl-2-methylpyrimidine diphosphate. ATP + 4-Amino-2-methyl-5-(phosphooxymethyl)pyrimidine <=> ADP + 4-Amino-5-hydroxymethyl-2-methylpyrimidine diphosphate (R04509, EC 2.7.4.7). Catalysed by hydroxymethylpyrimidine/phosphomethylpyrimidine kinase: J169_01904.
8) 4-Amino-5-hydroxymethyl-2-methylpyrimidine diphosphate + 2-(2-Carboxy-4-methylthiazol-5-yl)ethyl phosphate <=> Thiamin monophosphate. 4-Amino-5-hydroxymethyl-2-methylpyrimidine diphosphate + 2-(2-Carboxy-4-methylthiazol-5-yl)ethyl phosphate <=> Thiamin monophosphate + Diphosphate + CO2 (R10712, EC 2.5.1.3). Catalysed by thiamine-phosphate pyrophosphorylase: J169_03599.
9) Thiamin monophosphate <=> Thiamin diphosphate. ATP + Thiamin monophosphate <=> ADP + Thiamin diphosphate (R00617, EC 2.7.4.16). Catalysed by thiamine-monophosphate kinase: J169_00872.

[Pyridoxal phosphate biosynthesis, erythrose-4P => pyridoxal-P (module M00124, partly present)]
1) D-Erythrose 4-phosphate <=> 4-Phospho-D-erythronate. Reaction R01825. No gene is listed for this step.
2) 4-Phospho-D-erythronate <=> 2-Oxo-3-hydroxy-4-phosphobutanoate. Reaction R04210. No gene is listed for this step.
3) 2-Oxo-3-hydroxy-4-phosphobutanoate <=> O-Phospho-4-hydroxy-L-threonine. O-Phospho-4-hydroxy-L-threonine + 2-Oxoglutarate <=> 2-Oxo-3-hydroxy-4-phosphobutanoate + L-Glutamate (R05085, EC 2.6.1.52). Catalysed by phosphoserine aminotransferase: J169_01798.
4) O-Phospho-4-hydroxy-L-threonine <=> 2-Amino-3-oxo-4-phosphonooxybutyrate. O-Phospho-4-hydroxy-L-threonine + NAD+ <=> 2-Amino-3-oxo-4-phosphonooxybutyrate + NADH + H+ (R05681, EC 1.1.1.262). Catalysed by 4-hydroxythreonine-4-phosphate dehydrogenase: J169_00987.
5) 2-Amino-3-oxo-4-phosphonooxybutyrate <=> 3-Amino-2-oxopropyl phosphate. 2-Amino-3-oxo-4-phosphonooxybutyrate <=> 3-Amino-2-oxopropyl phosphate + CO2 (R07406, EC 1.1.1.262). Catalysed by 4-hydroxythreonine-4-phosphate dehydrogenase: J169_00987.
6) 3-Amino-2-oxopropyl phosphate <=> Pyridoxine phosphate. 3-Amino-2-oxopropyl phosphate + 1-Deoxy-D-xylulose 5-phosphate <=> Pyridoxine phosphate + Orthophosphate + 2 H2O (R05838, EC 2.6.99.2). Catalysed by pyridoxine 5-phosphate synthase: J169_00121.
7) Pyridoxine phosphate <=> Pyridoxal phosphate. Pyridoxine phosphate + Oxygen <=> Hydrogen peroxide + Pyridoxal phosphate (R00278, EC 1.4.3.5). Catalysed by pyridoxamine 5'-phosphate oxidase: J169_03193.

[Purine degradation, xanthine => urea (module M00546, partly present)]
1) Xanthine <=> Urate. Reaction R02103 (J169_01320, J169_03075, J169_01321, J169_03076, J169_01322, J169_03077), as in step 7 of module M00958.
2) Urate <=> 5-Hydroxyisourate. Urate + NADH + H+ + Oxygen <=> 5-Hydroxyisourate + NAD+ + H2O (R09514, EC 1.14.13.113). Catalysed by FAD-dependent urate hydroxylase: J169_00411.
3) 5-Hydroxyisourate <=> 5-Hydroxy-2-oxo-4-ureido-2,5-dihydro-1H-imidazole-5-carboxylate. 5-Hydroxyisourate + H2O <=> 5-Hydroxy-2-oxo-4-ureido-2,5-dihydro-1H-imidazole-5-carboxylate (R06601, EC 3.5.2.17). Catalysed by 5-hydroxyisourate hydrolase: J169_00410.
4) 5-Hydroxy-2-oxo-4-ureido-2,5-dihydro-1H-imidazole-5-carboxylate <=> (S)-Allantoin. 5-Hydroxy-2-oxo-4-ureido-2,5-dihydro-1H-imidazole-5-carboxylate <=> (S)-Allantoin + CO2 (R06604, EC 4.1.1.97). Catalysed by 2-oxo-4-hydroxy-4-carboxy-5-ureidoimidazoline decarboxylase: J169_00412.
5) (S)-Allantoin <=> Allantoate. (S)-Allantoin + H2O <=> Allantoate (R02425, EC 3.5.2.5). Catalysed by allantoinase: J169_00414.
6) Allantoate <=> Urea. Reaction R02422. No gene is listed for this step.

[Trehalose biosynthesis, D-glucose-1P => trehalose (module M00565, partly present)]
1) D-Glucose 1-phosphate <=> ADP-glucose. Reaction R00948. No gene is listed for this step.
